One subsystem of AGORA2 Fusobacterium nucleatum subsp animalis 21 1A, a genome-scale metabolic model of Fusobacterium nucleatum subsp animalis 21 1A, version 2.01: 16 reactions and 17 genes.

1. 1-deoxy-D-xylulose 5-phosphate synthase, EC 4.1.3.37
   Glyceraldehyde 3-phosphate + H+ + Pyruvate -> CO2 + 1-deoxy-D-xylulose 5-phosphate  (cytosol)
   Genes: 469601.8.1299.peg or 469601.8.308.peg
   MetaNetX MNXR55306

2. 1-deoxy-D-xylulose reductoisomerase, reversible, EC 1.1.1.267
   1-deoxy-D-xylulose 5-phosphate + H+ + NADPH <-> 2-C-methyl-D-erythritol 4-phosphate + NADP+  (cytosol)
   Genes: HMPREF0404_RS02145 or WP_008795841.1
   MetaNetX MNXR1818

3. 2-C-methyl-D-erythritol 4-phosphate cytidylyltransferase, EC 2.7.7.60
   2-C-methyl-D-erythritol 4-phosphate + CTP + H+ -> 4-(cytidine 5-diphospho)-2-C-methyl-D-erythritol + Diphosphate  (cytosol)
   Genes: WP_008795012.1 or HMPREF0404_RS08900
   MetaNetX MNXR69431

4. 4-(cytidine 5-diphospho)-2-C-methyl-D-erythritol kinase, EC 2.7.1.148
   4-(cytidine 5-diphospho)-2-C-methyl-D-erythritol + ATP -> 2-phospho-4-(cytidine 5-diphospho)-2-C-methyl-D-erythritol + ADP + H+  (cytosol)
   Genes: HMPREF0404_RS09900
   MetaNetX MNXR1102

5. 2-C-methyl-D-erythritol 2,4-cyclodiphosphate synthase, EC 4.6.1.12
   2-phospho-4-(cytidine 5-diphospho)-2-C-methyl-D-erythritol -> 2-C-methyl-D-erythritol 2,4-cyclodiphosphate + CMP  (cytosol)
   Genes: WP_008794972.1 or HMPREF0404_RS09245
   MetaNetX MNXR3474

6. 2C-methyl-D-erythritol 2,4 cyclodiphosphate dehydratase, EC 1.17.7.1
   2-C-methyl-D-erythritol 2,4-cyclodiphosphate + NADH -> 1-hydroxy-2-methyl-2-(E)-butenyl 4-diphosphate + H2O + NAD+  (cytosol)
   Genes: HMPREF0404_RS06280
   MetaNetX MNXR55700

7. 1-hydroxy-2-methyl-2-(E)-butenyl 4-diphosphate reductase (dmpp), EC 1.17.1.2
   1-hydroxy-2-methyl-2-(E)-butenyl 4-diphosphate + H+ + NADH -> Dimethylallyl diphosphate + H2O + NAD+  (cytosol)
   Genes: WP_008794980.1 or HMPREF0404_RS09215
   MetaNetX MNXR68731

8. 4-hydroxy-3-methylbut-2-enyl diphosphate reductase (NADP), reversible, EC 1.17.1.2
   1-hydroxy-2-methyl-2-(E)-butenyl 4-diphosphate + H+ + NADPH <-> Dimethylallyl diphosphate + H2O + NADP+  (cytosol)
   Genes: HMPREF0404_RS09215 or WP_008794980.1
   MetaNetX MNXR71767

9. dimethylallyl-diphosphate:leachianone-G 2-dimethylallyltransferase
   Dimethylallyl diphosphate + Leachianone G <-> Diphosphate + Sophoraflavanone G  (cytosol)
   Genes: HMPREF0404_RS00275 or WP_008795965.1

10. dimethylallyl-diphosphate:naringenin 8-dimethylallyltransferase
   Dimethylallyl diphosphate + Naringenin <-> Flavaprenin + Diphosphate  (cytosol)
   Genes: HMPREF0404_RS08725

11. 1-hydroxy-2-methyl-2-(E)-butenyl 4-diphosphate reductase (ipdp), EC 1.17.1.2
   1-hydroxy-2-methyl-2-(E)-butenyl 4-diphosphate + H+ + NADH -> H2O + Isopentenyl diphosphate + NAD+  (cytosol)
   Genes: HMPREF0404_RS09215 or WP_008794980.1
   MetaNetX MNXR55660

12. geranylgeranyltranstransferase, EC 2.5.1.81
   2-trans,6-trans,10-trans-geranylgeranyl diphosphate(3-) + Isopentenyl diphosphate -> all-trans-Pentaprenyl diphosphate + Diphosphate  (cytosol)
   Genes: HMPREF0404_RS08720 or HMPREF0404_RS01935
   MetaNetX MNXR71442

13. trans-pentaprenyltranstransferase, EC 2.5.1.90
   Isopentenyl diphosphate + all-trans-Pentaprenyl diphosphate -> all-trans-Hexaprenyl diphosphate + Diphosphate  (cytosol)
   Genes: HMPREF0404_RS08720 or HMPREF0404_RS01935
   MetaNetX MNXR74519

14. trans-hexaprenyltranstransferase, EC 2.5.1.30
   all-trans-Hexaprenyl diphosphate + Isopentenyl diphosphate -> all-trans-Heptaprenyl diphosphate + Diphosphate  (cytosol)
   Genes: HMPREF0404_RS08720 and HMPREF0404_RS01935
   MetaNetX MNXR69238

15. all-trans-Heptaprenyltransferase, EC 2.5.1.90
   all-trans-Heptaprenyl diphosphate + Isopentenyl diphosphate -> all-trans-Octaprenyl diphosphate + Diphosphate  (cytosol)
   MetaNetX MNXR74518

16. isopentenyl-diphosphateNAD(P)+ oxidoreductase, EC 1.17.1.2
   1-hydroxy-2-methyl-2-(E)-butenyl 4-diphosphate + H+ + NADPH -> H2O + Isopentenyl diphosphate + NADP+  (cytosol)
   Genes: HMPREF0404_RS09215 or WP_008794980.1
   MetaNetX MNXR57060

Subsystem: Terpenoid backbone biosynthesis